Pathway: Metabolic pathways - Chlamydia muridarum Nigg (part 3 of 3)
KEGG pathway cmu01100
Organism: Chlamydia muridarum Nigg (Prokaryotes > Bacteria > Chlamydiota > Chlamydia)
Derived from the reference map by orthology, which does not show that the pathway is active here.

Further reactions:
Dephospho-CoA <=> CoA. ATP + Dephospho-CoA <=> ADP + CoA (R00130, EC 2.7.1.24). Catalysed by dephospho-CoA kinase: TC_0779.
N-Acetyl-alpha-D-galactosamine 1-phosphate <=> UDP-N-acetyl-D-galactosamine. UTP + N-Acetyl-alpha-D-galactosamine 1-phosphate <=> Diphosphate + UDP-N-acetyl-D-galactosamine (R10183, EC 2.7.7.83). Catalysed by UDP-N-acetylglucosamine/UDP-N-acetylgalactosamine diphosphorylase: TC_0088.
L-Arginine <=> Agmatine. L-Arginine <=> Agmatine + CO2 (R00566, EC 4.1.1.19). Catalysed by arginine decarboxylase: TC_0652.
Sulfite <=> Hydrogen sulfide. Hydrogen sulfide + 3 NADP+ + 3 H2O <=> Sulfite + 3 NADPH + 3 H+ (R00858, EC 1.8.1.2). Catalysed by sulfite reductase (NADPH) flavoprotein alpha-component: TC_0719.
Dihydrolipoylprotein <=> Lipoylprotein. Dihydrolipoylprotein + NAD+ <=> Lipoylprotein + NADH + H+ (R03815, EC 1.8.1.4). Catalysed by dihydrolipoyl dehydrogenase: TC_0846.
Phenylpyruvate <=> L-Phenylalanine. L-Phenylalanine + 2-Oxoglutarate <=> Phenylpyruvate + L-Glutamate (R00694, EC 2.6.1.1). Catalysed by aspartate aminotransferase: TC_0005.
Starch <=> D-Glucose 1-phosphate. Starch + Orthophosphate <=> Amylose + D-Glucose 1-phosphate (R02111, EC 2.4.1.1). Catalysed by glycogen phosphorylase: glgP (TC_0519); 4-alpha-glucanotransferase: malQ (TC_0362).
2-Oxoadipate <=> Glutaryl-CoA. 2-Oxoadipate + CoA + NAD+ <=> Glutaryl-CoA + CO2 + NADH + H+ (R01933, EC 1.2.1.-). Catalysed by dihydrolipoyl dehydrogenase: TC_0846; 2-oxoglutarate dehydrogenase E2 component (dihydrolipoamide succinyltransferase): sucB, TC_0680.
Malonyl-[acyl-carrier protein] + Hexadecanoyl-[acp] <=> 3-Oxostearoyl-[acp]. Hexadecanoyl-[acp] + Malonyl-[acyl-carrier protein] <=> 3-Oxostearoyl-[acp] + Acyl-carrier protein + CO2 (R07762, EC 2.3.1.179). Catalysed by 3-oxoacyl-[acyl-carrier-protein] synthase II: fabF.
3-Oxostearoyl-[acp] <=> (3R)-3-Hydroxyoctadecanoyl-[acyl-carrier protein]. 3-Oxostearoyl-[acp] + NADPH + H+ <=> (3R)-3-Hydroxyoctadecanoyl-[acyl-carrier protein] + NADP+ (R07763, EC 1.1.1.100). Catalysed by 3-oxoacyl-[acyl-carrier protein] reductase: fabG.
(3R)-3-Hydroxyoctadecanoyl-[acyl-carrier protein] <=> (2E)-Octadecenoyl-[acp]. (3R)-3-Hydroxyoctadecanoyl-[acyl-carrier protein] <=> (2E)-Octadecenoyl-[acp] + H2O (R07764, EC 2.3.1.-, 4.2.1.-). Catalysed by 3-hydroxyacyl-[acyl-carrier-protein] dehydratase: fabZ.
(2E)-Octadecenoyl-[acp] <=> Octadecanoyl-[acyl-carrier protein]. (2E)-Octadecenoyl-[acp] + NADH + H+ <=> Octadecanoyl-[acyl-carrier protein] + NAD+ (R07765, EC 1.3.1.9). Catalysed by enoyl-[acyl-carrier protein] reductase I: fabI.
Octanoic acid <=> [Lipoyl-carrier protein E2]-N6-octanoyl-L-lysine. ATP + Octanoic acid + Lipoyl-carrier protein E2 <=> [Lipoyl-carrier protein E2]-N6-octanoyl-L-lysine + AMP + Diphosphate (R12429, EC 6.3.1.20). Catalysed by lipoate---protein ligase: TC_0558, TC_0786.
CoA <=> Acyl-carrier protein. CoA + Apo-[acyl-carrier protein] <=> Adenosine 3',5'-bisphosphate + Acyl-carrier protein (R01625, EC 2.7.8.7). Catalysed by holo-[acyl-carrier protein] synthase: acpS (TC_0376).
(4R)-4-Hydroxy-2-oxoglutarate <=> L-erythro-4-Hydroxyglutamate. L-erythro-4-Hydroxyglutamate + 2-Oxoglutarate <=> (4R)-4-Hydroxy-2-oxoglutarate + L-Glutamate (R05052, EC 2.6.1.1). Catalysed by aspartate aminotransferase: TC_0005.
alpha-D-Ribose 1,2-cyclic phosphate 5-phosphate <=> D-Ribose 1,5-bisphosphate. alpha-D-Ribose 1,2-cyclic phosphate 5-phosphate + H2O <=> D-Ribose 1,5-bisphosphate (R10205, EC 3.1.4.55). Catalysed by phosphoribosyl 1,2-cyclic phosphate phosphodiesterase: TC_0659.
Pyruvate <=> Acetyl-CoA. Pyruvate + CoA + NAD+ <=> Acetyl-CoA + CO2 + NADH + H+ (R00209, EC 1.2.1.104). Catalysed by pyruvate dehydrogenase E1 component subunit alpha: pdhA (TC_0516); pyruvate dehydrogenase E1 component subunit beta: pdhB (TC_0517); dihydrolipoyl dehydrogenase: TC_0846; pyruvate dehydrogenase E2 component (dihydrolipoyllysine-residue acetyltransferase): TC_0518.
L-Cysteate <=> 3-Sulfopyruvate. L-Cysteate + 2-Oxoglutarate <=> 3-Sulfopyruvate + L-Glutamate (R02433, EC 2.6.1.1). Catalysed by aspartate aminotransferase: TC_0005.
D-Alanine <=> D-Alanyl-D-alanine. ATP + 2 D-Alanine <=> ADP + Orthophosphate + D-Alanyl-D-alanine (R01150, EC 6.3.2.4). Catalysed by D-alanine-D-alanine ligase: murC_ddlA (TC_0143).
3-Sulfinylpyruvate <=> 3-Sulfino-L-alanine. 3-Sulfino-L-alanine + 2-Oxoglutarate <=> 3-Sulfinylpyruvate + L-Glutamate (R02619, EC 2.6.1.1). Catalysed by aspartate aminotransferase: TC_0005.
L-Cysteine + [Enzyme]-cysteine <=> [Enzyme]-S-sulfanylcysteine. [Enzyme]-cysteine + L-Cysteine <=> [Enzyme]-S-sulfanylcysteine + L-Alanine (R07460, EC 2.8.1.7). Catalysed by cysteine desulfurase: TC_0094, TC_0529.
Mercaptopyruvate <=> L-Cysteine. L-Cysteine + 2-Oxoglutarate <=> Mercaptopyruvate + Glutamate (R00896, EC 2.6.1.1). Catalysed by aspartate aminotransferase: TC_0005.
Phosphoenolpyruvate <=> Pyruvate. Nucleoside triphosphate + Pyruvate <=> NDP + Phosphoenolpyruvate (R02320, EC 2.7.1.40). Catalysed by pyruvate kinase: pyk.
2-Oxoglutarate <=> Succinyl-CoA. 2-Oxoglutarate + CoA + NAD+ <=> Succinyl-CoA + CO2 + NADH + H+ (R08549, EC 1.2.1.105). Catalysed by 2-oxoglutarate dehydrogenase E1 component: sucA; dihydrolipoyl dehydrogenase: TC_0846; 2-oxoglutarate dehydrogenase E2 component (dihydrolipoamide succinyltransferase): sucB, TC_0680.
Itaconate <=> Itaconyl-CoA. ATP + Itaconate + CoA <=> ADP + Orthophosphate + Itaconyl-CoA (R02404, EC 6.2.1.5). Catalysed by succinyl-CoA synthetase alpha subunit: sucD; succinyl-CoA synthetase beta subunit: sucC.
D-Fructose 6-phosphate <=> D-Fructose 1,6-bisphosphate. Diphosphate + D-Fructose 6-phosphate <=> Orthophosphate + D-Fructose 1,6-bisphosphate (R00764, EC 2.7.1.90). Catalysed by diphosphate-dependent phosphofructokinase: pfkA-2 (TC_0479).
GDP <=> GTP. GTP + Pyruvate <=> GDP + Phosphoenolpyruvate (R00430, EC 2.7.1.40). Catalysed by pyruvate kinase: pyk.
Xanthosine 5'-phosphate <=> Xanthosine. Xanthosine 5'-phosphate + H2O <=> Xanthosine + Orthophosphate (R02719, EC 3.1.3.5). Catalysed by 5'/3'-nucleotidase: surE.
dGTP <=> dGMP. dGTP + H2O <=> dGMP + Diphosphate (R01855, EC 3.6.1.-). Catalysed by XTP/dITP diphosphohydrolase: TC_0895.
Deoxyguanosine <=> dGMP. dGMP + H2O <=> Deoxyguanosine + Orthophosphate (R01968, EC 3.1.3.5). Catalysed by 5'/3'-nucleotidase: surE.
Dihydrofolate <=> Folate. Dihydrofolate + NAD+ <=> Folate + NADH + H+ (R02235, EC 1.5.1.3). Catalysed by dihydrofolate reductase: folA.
Folate <=> Tetrahydrofolate. Tetrahydrofolate + 2 NAD+ <=> Folate + 2 NADH + 2 H+ (R00937, EC 1.5.1.3). Catalysed by dihydrofolate reductase: folA.
Folinic acid <=> 5,10-Methenyltetrahydrofolate. ATP + Folinic acid + H+ <=> ADP + Orthophosphate + 5,10-Methenyltetrahydrofolate (R02301, EC 6.3.3.2). Catalysed by 5-formyltetrahydrofolate cyclo-ligase: TC_0018.
Tetrahydrofolate <=> 10-Formyltetrahydrofolate. L-Methionyl-tRNA + 10-Formyltetrahydrofolate <=> Tetrahydrofolate + N-Formylmethionyl-tRNA (R03940, EC 2.1.2.9). Catalysed by methionyl-tRNA formyltransferase: fmt (TC_0817).
Folate <=> Tetrahydrofolate. Tetrahydrofolate + 2 NADP+ <=> Folate + 2 NADPH + 2 H+ (R00940, EC 1.5.1.3). Catalysed by dihydrofolate reductase: folA.
Dihydrofolate <=> Folate. Dihydrofolate + NADP+ <=> Folate + NADPH + H+ (R02236, EC 1.5.1.3). Catalysed by dihydrofolate reductase: folA.
AMP <=> Adenine. AMP + H2O <=> Adenine + D-Ribose 5-phosphate (R00182, EC 3.2.2.4). Catalysed by AMP nucleosidase: TC_0132.
Adenosine <=> Adenine. Adenosine + Orthophosphate <=> Adenine + alpha-D-Ribose 1-phosphate (R01561, EC 2.4.2.1). Catalysed by purine-nucleoside/S-methyl-5'-thioadenosine phosphorylase / adenosine deaminase: TC_0326.
dATP <=> dADP. dATP + Pyruvate <=> dADP + Phosphoenolpyruvate (R01138, EC 2.7.1.40). Catalysed by pyruvate kinase: pyk.
dADP <=> dAMP. ATP + dAMP <=> ADP + dADP (R01547, EC 2.7.4.3). Catalysed by adenylate kinase: adk.
dAMP <=> Deoxyadenosine. dAMP + H2O <=> Deoxyadenosine + Orthophosphate (R02088, EC 3.1.3.5). Catalysed by 5'/3'-nucleotidase: surE.
Dimethylallyl diphosphate <=> tRNA containing 6-isopentenyladenosine. Dimethylallyl diphosphate + tRNA adenine <=> Diphosphate + tRNA containing 6-isopentenyladenosine (R01122, EC 2.5.1.75). Catalysed by tRNA dimethylallyltransferase: miaA (TC_0147).
3-Methyl-2-oxobutanoic acid <=> L-Valine. L-Valine + H2O + NAD+ <=> 3-Methyl-2-oxobutanoic acid + Ammonia + NADH + H+ (R01434, EC 1.4.1.9). Catalysed by leucine dehydrogenase: TC_0154.
3-Methyl-2-oxobutanoic acid <=> [Dihydrolipoyllysine-residue (2-methylpropanoyl)transferase] S-(2-methylpropanoyl)dihydrolipoyllysine. 3-Methyl-2-oxobutanoic acid + Enzyme N6-(lipoyl)lysine <=> [Dihydrolipoyllysine-residue (2-methylpropanoyl)transferase] S-(2-methylpropanoyl)dihydrolipoyllysine + CO2 (R01701, EC 1.2.4.4). Catalysed by 2-oxoisovalerate dehydrogenase E1 component: TC_0618.
2-Oxobutanoate <=> 2-(alpha-Hydroxypropyl)thiamine diphosphate. 2-Oxobutanoate + Thiamin diphosphate <=> 2-(alpha-Hydroxypropyl)thiamine diphosphate + CO2 (R10996, EC 1.2.4.4). Catalysed by 2-oxoisovalerate dehydrogenase E1 component: TC_0618.
2-(alpha-Hydroxypropyl)thiamine diphosphate <=> Enzyme N6-(S-propyldihydrolipoyl)lysine. 2-(alpha-Hydroxypropyl)thiamine diphosphate + Enzyme N6-(lipoyl)lysine <=> Enzyme N6-(S-propyldihydrolipoyl)lysine + Thiamin diphosphate (R10997, EC 1.2.4.4). Catalysed by 2-oxoisovalerate dehydrogenase E1 component: TC_0618.
(S)-3-Methyl-2-oxopentanoic acid <=> L-Isoleucine. L-Isoleucine + NAD+ + H2O <=> (S)-3-Methyl-2-oxopentanoic acid + Ammonia + NADH + H+ (R02196, EC 1.4.1.9). Catalysed by leucine dehydrogenase: TC_0154.
(S)-3-Methyl-2-oxopentanoic acid <=> [Dihydrolipoyllysine-residue (2-methylpropanoyl)transferase] S-(2-methylbutanoyl)dihydrolipoyllysine. (S)-3-Methyl-2-oxopentanoic acid + Enzyme N6-(lipoyl)lysine <=> [Dihydrolipoyllysine-residue (2-methylpropanoyl)transferase] S-(2-methylbutanoyl)dihydrolipoyllysine + CO2 (R04225, EC 1.2.4.4). Catalysed by 2-oxoisovalerate dehydrogenase E1 component: TC_0618.
D-Fructose 1-phosphate <=> Glycerone phosphate. D-Fructose 1-phosphate <=> Glycerone phosphate + D-Glyceraldehyde (R02568, EC 4.1.2.13). Catalysed by fructose-bisphosphate aldolase, class I: fbaB.
CTP <=> CMP. CTP + H2O <=> CMP + Diphosphate (R00515, EC 3.6.1.-). Catalysed by nucleoside triphosphate pyrophosphatase: maf (TC_0628).
CMP <=> Cytidine. CMP + H2O <=> Cytidine + Orthophosphate (R00511, EC 3.1.3.5). Catalysed by 5'/3'-nucleotidase: surE.
CDP <=> CMP. ATP + CMP <=> ADP + CDP (R00512, EC 2.7.4.25). Catalysed by CMP/dCMP kinase: cmk (TC_0737).
dCTP <=> dUTP. dCTP + H2O <=> dUTP + Ammonia (R02325, EC 3.5.4.13). Catalysed by dCTP deaminase: dcd (TC_0309).
dUDP <=> dUMP. ATP + dUMP <=> ADP + dUDP (R02098, EC 2.7.4.9). Catalysed by dTMP kinase: tmk.
L-Serine <=> 5,10-Methylenetetrahydromethanopterin. L-Serine + 5,6,7,8-Tetrahydromethanopterin <=> 5,10-Methylenetetrahydromethanopterin + Glycine + H2O (R09099, EC 2.1.2.1). Catalysed by glycine hydroxymethyltransferase: glyA.
Uroporphyrinogen I <=> Coproporphyrinogen I. Uroporphyrinogen I <=> Coproporphyrinogen I + 4 CO2 (R04972, EC 4.1.1.37). Catalysed by uroporphyrinogen decarboxylase: hemE.
UMP <=> UTP. UTP + H2O <=> UMP + Diphosphate (R00662, EC 3.6.1.-). Catalysed by nucleoside triphosphate pyrophosphatase: maf.
UMP <=> Uridine. UMP + H2O <=> Uridine + Orthophosphate (R00963, EC 3.1.3.5). Catalysed by 5'/3'-nucleotidase: surE.
UMP <=> Uracil. UMP + Diphosphate <=> Uracil + 5-Phospho-alpha-D-ribose 1-diphosphate (R00966, EC 2.4.2.9). Catalysed by uracil phosphoribosyltransferase: upp (TC_0833).
Thiamin diphosphate <=> Thiamin triphosphate. Thiamin diphosphate + ADP <=> Thiamin triphosphate + AMP (R11319, EC 2.7.4.3). Catalysed by adenylate kinase: adk.
2-Polyprenyl-6-methoxy-1,4-benzoquinone <=> 2-Polyprenyl-3-methyl-6-methoxy-1,4-benzoquinone. 2-Polyprenyl-6-methoxy-1,4-benzoquinone + S-Adenosyl-L-methionine <=> 2-Polyprenyl-3-methyl-6-methoxy-1,4-benzoquinone + S-Adenosyl-L-homocysteine (R08774). Catalysed by demethylmenaquinone methyltransferase / 2-methoxy-6-polyprenyl-1,4-benzoquinol methylase: ubiE.
Links Ubiquinol and Ubiquinone. 2 Ubiquinol + Oxygen + 4 H+ <=> 2 Ubiquinone + 2 H2O + 4 H+ (R11325, EC 7.1.1.7). Catalysed by cytochrome bd ubiquinol oxidase subunit I: cydA (TC_0281); cytochrome bd ubiquinol oxidase subunit II: cydB (TC_0282).
meso-2,6-Diaminoheptanedioate <=> UDP-N-acetylmuramoyl-L-alanyl-gamma-D-glutamyl-meso-2,6-diaminopimelate. ATP + UDP-N-acetylmuramoyl-L-alanyl-D-glutamate + meso-2,6-Diaminoheptanedioate <=> ADP + Orthophosphate + UDP-N-acetylmuramoyl-L-alanyl-gamma-D-glutamyl-meso-2,6-diaminopimelate (R02788, EC 6.3.2.13). Catalysed by UDP-N-acetylmuramoyl-L-alanyl-D-glutamate--2,6-diaminopimelate ligase: murE (TC_0540).
UDP-N-acetylmuramoyl-L-alanyl-gamma-D-glutamyl-meso-2,6-diaminopimelate <=> UDP-N-acetylmuramoyl-L-alanyl-D-glutamyl-6-carboxy-L-lysyl-D-alanyl-D-alanine. ATP + UDP-N-acetylmuramoyl-L-alanyl-gamma-D-glutamyl-meso-2,6-diaminopimelate + D-Alanyl-D-alanine <=> ADP + Orthophosphate + UDP-N-acetylmuramoyl-L-alanyl-D-glutamyl-6-carboxy-L-lysyl-D-alanyl-D-alanine (R04617, EC 6.3.2.10). Catalysed by UDP-N-acetylmuramoyl-tripeptide--D-alanyl-D-alanine ligase: TC_0137.
UDP-N-acetylmuramoyl-L-alanyl-D-glutamyl-6-carboxy-L-lysyl-D-alanyl-D-alanine <=> Undecaprenyl-diphospho-N-acetylmuramoyl-L-alanyl-D-glutamyl-meso-2,6-diaminopimeloyl-D-alanyl-D-alanine. UDP-N-acetylmuramoyl-L-alanyl-D-glutamyl-6-carboxy-L-lysyl-D-alanyl-D-alanine + di-trans,poly-cis-Undecaprenyl phosphate <=> UMP + Undecaprenyl-diphospho-N-acetylmuramoyl-L-alanyl-D-glutamyl-meso-2,6-diaminopimeloyl-D-alanyl-D-alanine (R05630, EC 2.7.8.13). Catalysed by phospho-N-acetylmuramoyl-pentapeptide-transferase: mraY (TC_0138).
Undecaprenyl-diphospho-N-acetylmuramoyl-L-alanyl-D-glutamyl-meso-2,6-diaminopimeloyl-D-alanyl-D-alanine <=> Undecaprenyl-diphospho-N-acetylmuramoyl-(N-acetylglucosamine)-L-alanyl-D-glutamyl-meso-2,6-diaminopimeloyl-D-alanyl-D-alanine. Undecaprenyl-diphospho-N-acetylmuramoyl-L-alanyl-D-glutamyl-meso-2,6-diaminopimeloyl-D-alanyl-D-alanine + UDP-N-acetyl-alpha-D-glucosamine <=> Undecaprenyl-diphospho-N-acetylmuramoyl-(N-acetylglucosamine)-L-alanyl-D-glutamyl-meso-2,6-diaminopimeloyl-D-alanyl-D-alanine + UDP (R05032, EC 2.4.1.227). Catalysed by UDP-N-acetylglucosamine--N-acetylmuramyl-(pentapeptide) pyrophosphoryl-undecaprenol N-acetylglucosamine transferase: TC_0142.
Nicotinate D-ribonucleotide <=> Nicotinate D-ribonucleoside. Nicotinate D-ribonucleotide + H2O <=> Nicotinate D-ribonucleoside + Orthophosphate (R03346, EC 3.1.3.5). Catalysed by 5'/3'-nucleotidase: surE.
dGDP <=> dGTP. dGTP + Pyruvate <=> dGDP + Phosphoenolpyruvate (R01858, EC 2.7.1.40). Catalysed by pyruvate kinase: pyk.
dGDP <=> dGMP. ATP + dGMP <=> ADP + dGDP (R02090, EC 2.7.4.8). Catalysed by guanylate kinase: gmk.
dCDP <=> dCMP. ATP + dCMP <=> ADP + dCDP (R01665, EC 2.7.4.25). Catalysed by CMP/dCMP kinase: cmk.
4-Methyl-2-oxopentanoate <=> L-Leucine. L-Leucine + H2O + NAD+ <=> 4-Methyl-2-oxopentanoate + Ammonia + NADH + H+ (R01088, EC 1.4.1.9). Catalysed by leucine dehydrogenase: TC_0154.
Links Enzyme N6-(lipoyl)lysine + 4-Methyl-2-oxopentanoate and [Dihydrolipoyllysine-residue (2-methylpropanoyl)transferase] S-(3-methylbutanoyl)dihydrolipoyllysine. 4-Methyl-2-oxopentanoate + Enzyme N6-(lipoyl)lysine <=> [Dihydrolipoyllysine-residue (2-methylpropanoyl)transferase] S-(3-methylbutanoyl)dihydrolipoyllysine + CO2 (R01702, EC 1.2.4.4). Catalysed by 2-oxoisovalerate dehydrogenase E1 component: TC_0618.
dTTP <=> dTMP. dTTP + H2O <=> dTMP + Diphosphate (R11323, EC 3.6.1.-). Catalysed by nucleoside triphosphate pyrophosphatase: maf.
Thymidine <=> dTMP. dTMP + H2O <=> Thymidine + Orthophosphate (R01569, EC 3.1.3.5). Catalysed by 5'/3'-nucleotidase: surE.
Biotin <=> Biotinyl-5'-AMP. ATP + Biotin <=> Diphosphate + Biotinyl-5'-AMP (R01074, EC 6.3.4.15). Catalysed by BirA family transcriptional regulator, biotin operon repressor / biotin---[acetyl-CoA-carboxylase] ligase: TC_0098.
Biotinyl-5'-AMP <=> Holo-[carboxylase]. Biotinyl-5'-AMP + Apo-[carboxylase] <=> AMP + Holo-[carboxylase] (R05145, EC 6.3.4.15). Catalysed by BirA family transcriptional regulator, biotin operon repressor / biotin---[acetyl-CoA-carboxylase] ligase: TC_0098.
Maltose <=> D-Glucose. Amylose + n D-Glucose <=> n Maltose (R05196, EC 2.4.1.25). Catalysed by 4-alpha-glucanotransferase: malQ.
Tetrahydrobiopterin <=> 7,8-Dihydrobiopterin. Tetrahydrobiopterin + NADP+ <=> 7,8-Dihydrobiopterin + NADPH + H+ (R11765, EC 1.5.1.3). Catalysed by dihydrofolate reductase: folA.
Reduced FMN <=> Prenylated FMNH2. Dimethylallyl phosphate + Reduced FMN <=> Prenylated FMNH2 + Orthophosphate (R11225, EC 2.5.1.129). Catalysed by flavin prenyltransferase: ubiX.
D-Tagatose 6-phosphate <=> D-Tagatose 1,6-bisphosphate. D-Tagatose 6-phosphate + ATP <=> D-Tagatose 1,6-bisphosphate + ADP (R03236, EC 2.7.1.11). Catalysed by 6-phosphofructokinase 1: pfkA-1.
D-Tagatose 6-phosphate <=> D-Tagatose 1,6-bisphosphate. CTP + D-Tagatose 6-phosphate <=> CDP + D-Tagatose 1,6-bisphosphate (R03237, EC 2.7.1.11). Catalysed by 6-phosphofructokinase 1: pfkA-1.
D-Tagatose 6-phosphate <=> D-Tagatose 1,6-bisphosphate. UTP + D-Tagatose 6-phosphate <=> UDP + D-Tagatose 1,6-bisphosphate (R03238, EC 2.7.1.11). Catalysed by 6-phosphofructokinase 1: pfkA-1.
D-Tagatose 6-phosphate <=> D-Tagatose 1,6-bisphosphate. ITP + D-Tagatose 6-phosphate <=> IDP + D-Tagatose 1,6-bisphosphate (R03239, EC 2.7.1.11). Catalysed by 6-phosphofructokinase 1: pfkA-1.
3'-Phosphoadenylyl sulfate <=> Adenylyl sulfate. 3'-Phosphoadenylyl sulfate + H2O <=> Adenylyl sulfate + Orthophosphate (R00508, EC 3.1.3.7). Catalysed by 3'(2'), 5'-bisphosphate nucleotidase: TC_0155.
sn-Glycerol 3-phosphate <=> Glycerone phosphate. sn-Glycerol 3-phosphate + NAD+ <=> Glycerone phosphate + NADH + H+ (R00842, EC 1.1.1.94). Catalysed by glycerol-3-phosphate dehydrogenase (NAD(P)+): TC_0087.
sn-Glycerol 3-phosphate <=> Glycerone phosphate. sn-Glycerol 3-phosphate + NADP+ <=> Glycerone phosphate + NADPH + H+ (R00844, EC 1.1.1.94). Catalysed by glycerol-3-phosphate dehydrogenase (NAD(P)+): TC_0087.
CDP-diacylglycerol <=> Phosphatidylglycerophosphate. CDP-diacylglycerol + sn-Glycerol 3-phosphate <=> CMP + Phosphatidylglycerophosphate (R01801, EC 2.7.8.5). Catalysed by CDP-diacylglycerol---glycerol-3-phosphate 3-phosphatidyltransferase: pgsA (TC_0180), TC_0783.
Cardiolipin <=> Phosphatidylglycerol. 2 Phosphatidylglycerol <=> Cardiolipin + Glycerol (R07390, EC 2.7.8.-). Catalysed by cardiolipin synthase A/B: TC_0433.
D-Glucose 6-phosphate <=> D-Fructose 6-phosphate (R00771, EC 5.3.1.9). Catalysed by glucose-6-phosphate isomerase: pgi.
Cys-Gly <=> Glycine + L-Cysteine. Cys-Gly + H2O <=> L-Cysteine + Glycine (R00899, EC 3.4.11.1). Catalysed by leucyl aminopeptidase: pepA (TC_0315).
R-S-Cysteinylglycine <=> S-Substituted L-cysteine. R-S-Cysteinylglycine + H2O <=> S-Substituted L-cysteine + Glycine (R04951, EC 3.4.11.1). Catalysed by leucyl aminopeptidase: pepA.
ITP <=> IMP. ITP + H2O <=> IMP + Diphosphate (R00720, EC 3.6.1.66). Catalysed by XTP/dITP diphosphohydrolase: TC_0895.
ITP <=> IDP. ATP + IDP <=> ADP + ITP (R00722, EC 2.7.4.6). Catalysed by nucleoside-diphosphate kinase: ndk.
Acyl-[acyl-carrier protein] <=> trans-2,3-Dehydroacyl-[acyl-carrier protein]. Acyl-[acyl-carrier protein] + NADP+ <=> trans-2,3-Dehydroacyl-[acyl-carrier protein] + NADPH + H+ (R01404, EC 1.3.1.10). Catalysed by enoyl-[acyl-carrier protein] reductase I: fabI.
Deoxycytidine <=> dCMP. dCMP + H2O <=> Deoxycytidine + Orthophosphate (R01664, EC 3.1.3.5). Catalysed by 5'/3'-nucleotidase: surE.
Nicotinamide-beta-riboside <=> Nicotinamide D-ribonucleotide. Nicotinamide D-ribonucleotide + H2O <=> Nicotinamide-beta-riboside + Orthophosphate (R02323, EC 3.1.3.5). Catalysed by 5'/3'-nucleotidase: surE.
Deoxyuridine <=> dUMP. dUMP + H2O <=> Deoxyuridine + Orthophosphate (R02102, EC 3.1.3.5). Catalysed by 5'/3'-nucleotidase: surE.
beta-D-Fructose 6-phosphate <=> alpha-D-Glucose 6-phosphate. alpha-D-Glucose 6-phosphate <=> beta-D-Fructose 6-phosphate (R02740, EC 5.3.1.9). Catalysed by glucose-6-phosphate isomerase: pgi.
3-Oxoacyl-[acyl-carrier protein] <=> (3R)-3-Hydroxyacyl-[acyl-carrier protein]. (3R)-3-Hydroxyacyl-[acyl-carrier protein] + NADP+ <=> 3-Oxoacyl-[acyl-carrier protein] + NADPH + H+ (R02767, EC 1.1.1.100). Catalysed by 3-oxoacyl-[acyl-carrier protein] reductase: fabG.
(3R)-3-Hydroxyacyl-[acyl-carrier protein] <=> trans-2,3-Dehydroacyl-[acyl-carrier protein]. (3R)-3-Hydroxyacyl-[acyl-carrier protein] <=> trans-2,3-Dehydroacyl-[acyl-carrier protein] + H2O (R10208, EC 4.2.1.59). Catalysed by 3-hydroxyacyl-[acyl-carrier-protein] dehydratase: fabZ.
UDP-N-acetylmuramoyl-L-alanine <=> UDP-N-acetylmuramoyl-L-alanyl-D-glutamate. ATP + UDP-N-acetylmuramoyl-L-alanine + D-Glutamate <=> ADP + Orthophosphate + UDP-N-acetylmuramoyl-L-alanyl-D-glutamate (R02783, EC 6.3.2.9). Catalysed by UDP-N-acetylmuramoylalanine--D-glutamate ligase: murD (TC_0139).
UDP-N-acetylmuramoyl-L-alanyl-gamma-D-glutamyl-L-lysine <=> UDPMurNAc(oyl-L-Ala-D-gamma-Glu-L-Lys-D-Ala-D-Ala). ATP + UDP-N-acetylmuramoyl-L-alanyl-gamma-D-glutamyl-L-lysine + D-Alanyl-D-alanine <=> ADP + Orthophosphate + UDPMurNAc(oyl-L-Ala-D-gamma-Glu-L-Lys-D-Ala-D-Ala) (R04573, EC 6.3.2.10). Catalysed by UDP-N-acetylmuramoyl-tripeptide--D-alanyl-D-alanine ligase: TC_0137.
UDPMurNAc(oyl-L-Ala-D-gamma-Glu-L-Lys-D-Ala-D-Ala) <=> MurAc(oyl-L-Ala-D-gamma-Glu-L-Lys-D-Ala-D-Ala)-diphospho-undecaprenol. UDPMurNAc(oyl-L-Ala-D-gamma-Glu-L-Lys-D-Ala-D-Ala) + di-trans,poly-cis-Undecaprenyl phosphate <=> UMP + MurAc(oyl-L-Ala-D-gamma-Glu-L-Lys-D-Ala-D-Ala)-diphospho-undecaprenol (R05629, EC 2.7.8.13). Catalysed by phospho-N-acetylmuramoyl-pentapeptide-transferase: mraY.
MurAc(oyl-L-Ala-D-gamma-Glu-L-Lys-D-Ala-D-Ala)-diphospho-undecaprenol <=> Undecaprenyl-diphospho-N-acetylmuramoyl-(N-acetylglucosamine)-L-alanyl-gamma-D-glutamyl-L-lysyl-D-alanyl-D-alanine. MurAc(oyl-L-Ala-D-gamma-Glu-L-Lys-D-Ala-D-Ala)-diphospho-undecaprenol + UDP-N-acetyl-alpha-D-glucosamine <=> Undecaprenyl-diphospho-N-acetylmuramoyl-(N-acetylglucosamine)-L-alanyl-gamma-D-glutamyl-L-lysyl-D-alanyl-D-alanine + UDP (R05662, EC 2.4.1.227). Catalysed by UDP-N-acetylglucosamine--N-acetylmuramyl-(pentapeptide) pyrophosphoryl-undecaprenol N-acetylglucosamine transferase: TC_0142.
XTP <=> Xanthosine 5'-phosphate. XTP + H2O <=> Xanthosine 5'-phosphate + Diphosphate (R02720, EC 3.6.1.66). Catalysed by XTP/dITP diphosphohydrolase: TC_0895.
UDP-N-acetylmuramoyl-L-alanine <=> UDP-N-acetylmuramate. ATP + UDP-N-acetylmuramate + L-Alanine <=> ADP + Orthophosphate + UDP-N-acetylmuramoyl-L-alanine (R03193, EC 6.3.2.8). Catalysed by UDP-N-acetylmuramate--alanine ligase: murC_ddlA.
3'-AMP <=> Adenosine. 3'-AMP + H2O <=> Adenosine + Orthophosphate (R01562, EC 3.1.3.6). Catalysed by 5'/3'-nucleotidase: surE.
3'-UMP <=> Uridine. 3'-UMP + H2O <=> Uridine + Orthophosphate (R01877, EC 3.1.3.6). Catalysed by 5'/3'-nucleotidase: surE.
L-Selenocysteine <=> L-Alanine + Hydrogen selenide. L-Selenocysteine + Reduced acceptor <=> Hydrogen selenide + L-Alanine + Acceptor (R03599, EC 4.4.1.16). Catalysed by cysteine desulfurase / selenocysteine lyase: TC_0059.
Glutaminyl-tRNA <=> L-Glutamyl-tRNA(Gln). Glutaminyl-tRNA + L-Glutamate + Orthophosphate + ADP <=> L-Glutamyl-tRNA(Gln) + L-Glutamine + ATP + H2O (R03905, EC 6.3.5.7). Catalysed by aspartyl-tRNA(Asn)/glutamyl-tRNA(Gln) amidotransferase subunit A: gatA (TC_0271); aspartyl-tRNA(Asn)/glutamyl-tRNA(Gln) amidotransferase subunit B: gatB (TC_0272); aspartyl-tRNA(Asn)/glutamyl-tRNA(Gln) amidotransferase subunit C: TC_0270.
3'-CMP <=> Cytidine. 3'-CMP + H2O <=> Cytidine + Orthophosphate (R02370, EC 3.1.3.6). Catalysed by 5'/3'-nucleotidase: surE.
L-Selenomethionine <=> Selenomethionyl-tRNA(Met). ATP + L-Selenomethionine + tRNA(Met) <=> AMP + Diphosphate + Selenomethionyl-tRNA(Met) (R04773, EC 6.1.1.10). Catalysed by methionyl-tRNA synthetase: metG (TC_0301).
Guanosine 3'-phosphate <=> Guanosine. Guanosine 3'-phosphate + H2O <=> Guanosine + Orthophosphate (R02148, EC 3.1.3.6). Catalysed by 5'/3'-nucleotidase: surE.
(R)-Lipoate <=> Lipoyl-AMP. ATP + (R)-Lipoate <=> Diphosphate + Lipoyl-AMP (R07770, EC 6.3.1.20). Catalysed by lipoate---protein ligase: TC_0558, TC_0786.
(R)-Lipoate <=> Enzyme N6-(lipoyl)lysine. ATP + (R)-Lipoate + [Lipoyl-carrier protein]-L-lysine <=> Protein N6-(lipoyl)lysine + AMP + Diphosphate (R11143, EC 6.3.1.20). Catalysed by lipoate---protein ligase: TC_0558, TC_0786.
H. pylori KDO2-lipid IVA <=> Stearoyl-KDO2-lipid IVA. Octadecanoyl-[acyl-carrier protein] + H. pylori KDO2-lipid IVA <=> Stearoyl-KDO2-lipid IVA + Acyl-carrier protein (R12193, EC 2.3.1.-). Catalysed by Kdo2-lipid IVA lauroyltransferase/acyltransferase: TC_0278.
Acyl-[acyl-carrier protein] <=> Acyl phosphate. Acyl-[acyl-carrier protein] + Orthophosphate <=> Acyl phosphate + Acyl-carrier protein (R12240, EC 2.3.1.274). Catalysed by phosphate acyltransferase: plsX (TC_0196).
(R)-Lipoate <=> Lipoylprotein. ATP + (R)-Lipoate + Glycine cleavage system H <=> Lipoylprotein + AMP + Diphosphate (R12433, EC 6.3.1.20). Catalysed by lipoate---protein ligase: TC_0558, TC_0786.
Dihydrolipoate <=> Dihydrolipoyl-AMP. ATP + Dihydrolipoate <=> Dihydrolipoyl-AMP + Diphosphate (R12434). Catalysed by lipoate---protein ligase: TC_0558, TC_0786.
Acyl-[acyl-carrier protein] + Malonyl-[acyl-carrier protein] <=> 3-Oxoacyl-[acyl-carrier protein] + CO2 + Acyl-carrier protein (R02768, EC 2.3.1.179). Catalysed by 3-oxoacyl-[acyl-carrier-protein] synthase II: fabF.

Other genes on the map:
atpA (TC_0582): ATP synthase, subunit A [K02117; EC 7.1.2.2, 7.2.2.1]
atpB (TC_0581): V/A-type H+/Na+-transporting ATPase subunit B [K02118]
atpD (TC_0580): V/A-type H+/Na+-transporting ATPase subunit D [K02120]
TC_0584: V/A-type H+/Na+-transporting ATPase subunit E [K02121]
TC_0579: V/A-type H+/Na+-transporting ATPase subunit I [K02123]
atpK (TC_0578): V/A-type H+/Na+-transporting ATPase subunit K [K02124]
TC_0542: penicillin-binding protein [K03587; EC 3.4.16.4]
TC_0839: D-alanyl-D-alanine carboxypeptidase, putative [K07258; EC 3.4.16.4]

Modules complete in this genome:
Shikimate pathway, phosphoenolpyruvate + erythrose-4P => chorismate (M00022)
Guanine ribonucleotide biosynthesis, IMP => GDP,GTP (M00050)
Pyrimidine ribonucleotide biosynthesis, UMP => UDP/UTP,CDP/CTP (M00052)
Deoxyribonucleotide biosynthesis, ADP/GDP/CDP/UDP => dATP/dGTP/dCTP/dUTP (M00053)
Citrate cycle, second carbon oxidation, 2-oxoglutarate => oxaloacetate (M00011)
Glycolysis, core module involving three-carbon compounds (M00002)
Pentose phosphate pathway (Pentose phosphate cycle) (M00004)
Pentose phosphate pathway, oxidative phase, glucose-6P => ribulose-5P (M00006)
Pentose phosphate pathway, non-oxidative phase, fructose-6P => ribose-5P (M00007)
Heme biosynthesis, plants and bacteria, glutamate => heme (M00121)
Fatty acid biosynthesis, initiation (M00082)
Fatty acid biosynthesis, elongation (M00083)
Pyruvate oxidation, pyruvate => acetyl-CoA (M00307)
Phosphatidylethanolamine (PE) biosynthesis, PA => PS => PE (M00093)
Tetrahydrofolate biosynthesis, mediated by ribA and trpF, GTP => THF (M00840)
Glycogen biosynthesis, glucose-1P => glycogen/starch (M00854)
UDP-GlcNAc biosynthesis, prokaryotes, Fru-6P => UDP-GlcNAc (M00909)
UDP-MurNAc biosynthesis, Fru-6P => UDP-MurNAc (M00995)

Related pathways:
Glycolysis / Gluconeogenesis; Citrate cycle (TCA cycle); Pentose phosphate pathway; Fructose and mannose metabolism; Fatty acid biosynthesis; Mycolic acid biosynthesis; Ubiquinone and other terpenoid-quinone biosynthesis; Oxidative phosphorylation; Purine metabolism; Pyrimidine metabolism; Alanine, aspartate and glutamate metabolism; Glycine, serine and threonine metabolism; Monobactam biosynthesis; Cysteine and methionine metabolism; Valine, leucine and isoleucine degradation; Valine, leucine and isoleucine biosynthesis; Lysine biosynthesis; Lysine degradation; Arginine and proline metabolism; Phenylalanine, tyrosine and tryptophan biosynthesis; Selenocompound metabolism; D-Amino acid metabolism; Glutathione metabolism; Starch and sucrose metabolism; Amino sugar and nucleotide sugar metabolism; Lipopolysaccharide biosynthesis; O-Antigen nucleotide sugar biosynthesis; Peptidoglycan biosynthesis; Glycerolipid metabolism; Glycerophospholipid metabolism; Pyruvate metabolism; Glyoxylate and dicarboxylate metabolism; Propanoate metabolism; One carbon pool by folate; Methane metabolism; Carbon fixation by Calvin cycle; Other carbon fixation pathways; Thiamine metabolism; Riboflavin metabolism; Nicotinate and nicotinamide metabolism; Pantothenate and CoA biosynthesis; Biotin metabolism; Lipoic acid metabolism; Folate biosynthesis; Porphyrin metabolism; Terpenoid backbone biosynthesis; Sulfur metabolism
